One subsystem of Path2Models BMID000000140976, a genome-scale metabolic model of Mesorhizobium ciceri bv. biserrulae (strain HAMBI 2942 / LMG 23838 / WSM1271): 30 reactions and 45 genes.
The model assigns no subsystems; reactions are grouped by the KEGG pathway of their KEGG reaction, so a group may be only a fragment of its pathway. Arrows are two-way because the pipeline did not curate directions.

- fumarate(2-) <=> maleate(2-) in the intracellular. Maleate cis-trans-isomerase (EC 5.2.1.1), encoded by Mesci_2504 or Mesci_4174.
- H2O + maleamate <=> maleate(2-) + NH4(+) in the intracellular. maleamate amidohydrolase (EC 3.5.1.107), no gene assigned.
- 2 H2O + 1,4,5,6-tetrahydro-6-oxonicotinate <=> NH4(+) + 2-formylglutarate(2-) in the intracellular. 6-oxo-1,4,5,6-tetrahydronicotinate amidohydrolase (EC 3.5.2.18), encoded by Mesci_2473.
- H(+) + diphosphate(3-) + AMP + NAD(+) <=> NH4(+) + ATP + deamido-NAD(2-) in the intracellular. deamido-NAD+:ammonia ligase (AMP-forming) (EC 6.3.1.5, 6.3.5.1), encoded by Mesci_4119 or Mesci_5376 or Mesci_6439 or MetaCyc_GHQ5_4170_MONOMER or MetaCyc_GHQ5_5438_MONOMER or MetaCyc_GHQ5_6502_MONOMER.
- H2O + deamido-NAD(2-) <=> 2 H(+) + AMP + nicotinate beta-D-ribonucleotide in the intracellular. Deamino-NAD+ nucleotidohydrolase (EC 3.6.1.22, 3.6.1.9), encoded by Mesci_0061.
- 2 H(+) + 5-phosphoribosyl diphosphate + quinolinate(2-) <=> diphosphate(3-) + CO(2) + nicotinate beta-D-ribonucleotide in the intracellular. Nicotinate-nucleotide:pyrophosphate phosphoribosyltransferase (carboxylating) (EC 2.4.2.19), encoded by Mesci_5579 or MetaCyc_GHQ5_5641_MONOMER.
- nicotinate beta-D-ribonucleotide + H2O <=> beta-D-ribosylnicotinate + phosphate in the intracellular. Nicotinate D-ribonucleotide phosphohydrolase (EC 3.1.3.5), encoded by Mesci_1888 or Mesci_3499.
- H(+) + nicotinate + alpha-D-ribose 1-phosphate(2-) <=> beta-D-ribosylnicotinate + phosphate in the intracellular. Nicotinate D-ribonucleoside:orthophosphate ribosyltransferase (EC 2.4.2.1), encoded by Mesci_1786 or Mesci_4082.
- H(+) + nicotinate beta-D-ribonucleotide + ATP <=> diphosphate(3-) + deamido-NAD(2-) in the intracellular. ATP:nicotinamide-nucleotide adenylyltransferase (EC 2.7.7.1, 2.7.7.18), encoded by Mesci_1212 or MetaCyc_GHQ5_1221_MONOMER.
- H2O + ATP + deamido-NAD(2-) + L-glutamine zwitterion <=> H(+) + diphosphate(3-) + AMP + NAD(+) + L-glutamate in the intracellular. Deamido-NAD+:L-glutamine amido-ligase (AMP-forming) (EC 6.3.1.5, 6.3.5.1), encoded by Mesci_4119 or Mesci_5376 or Mesci_6439 or MetaCyc_GHQ5_4170_MONOMER.
- H2O + NAD(+) <=> 2 H(+) + AMP + beta-nicotinamide D-ribonucleotide in the intracellular. NAD+ phosphohydrolase (EC 3.6.1.22, 3.6.1.9, 6.5.1.2), encoded by Mesci_0061 or MetaCyc_GHQ5_385_MONOMER.
- H(+) + ATP + beta-nicotinamide D-ribonucleotide <=> diphosphate(3-) + NAD(+) in the intracellular. ATP:nicotinamide-nucleotide adenylyltransferase (EC 2.7.7.1, 2.7.7.18), encoded by Mesci_1212.
- H(+) + NADP(+) + ADP <=> ATP + NAD(+) in the intracellular. ATP:NAD+ 2'-phosphotransferase (EC 2.7.1.23), encoded by Mesci_3574 or Mesci_0330 or Mesci_0331 or Mesci_0332 or Mesci_4502 or MetaCyc_GHQ5_3618_MONOMER.
- NADPH + NAD(+) <=> NADH(2-) + NADP(+) in the intracellular. NADPH:NAD+ oxidoreductase (EC 1.6.1.1, 1.6.1.2), encoded by Mesci_4502 or Mesci_0330 or Mesci_0331 or Mesci_0332 or Mesci_3574 or MetaCyc_GHQ5_334_MONOMER or MetaCyc_GHQ5_333_MONOMER or MetaCyc_GHQ5_335_MONOMER.
- H(+) + H(+) + NADH(2-) + Iminoaspartate <=> L-aspartate(1-) + NAD(+) in the intracellular. L-aspartate:NAD+ oxidoreductase (deaminating) (EC 1.4.1.21), encoded by Mesci_5578.
- H(+) + hydrogen peroxide + Iminoaspartate <=> dioxygen + L-aspartate(1-) in the intracellular. L-aspartate:oxygen oxidoreductase (EC 1.4.3.16), encoded by Mesci_5578 or MetaCyc_GHQ5_5640_MONOMER.
- H(+) + H(+) + Iminoaspartate + NADPH <=> L-aspartate(1-) + NADP(+) in the intracellular. L-aspartate:NADP+ oxidoreductase (deaminating) (EC 1.4.1.21), encoded by Mesci_5578.
- H2O + NADP(+) <=> NAD(+) + phosphate in the intracellular. NADP+ 2'-phosphohydrolase (EC 3.1.3.-), no gene assigned.
- 2 H(+) + 2 NADH(2-) + dioxygen + 4-(6-hydroxypyridin-3-yl)-4-oxobutanoate <=> 4-oxobutanoate + H2O + 2 NAD(+) + pyridine-2,5-diol in the intracellular. 6-hydroxy-3-succinoylpyridine hydrolase (EC 1.14.13.163, 3.7.1.-), no gene assigned.
- H(+) + N-formylmaleamate <=> dioxygen + pyridine-2,5-diol in the intracellular. 2,5-dihydroxypyridine:oxygen 5,6-oxidoreductase (EC 1.13.11.9), no gene assigned.
- H2O + NAD(+) <=> H(+) + nicotinamide + ADP-D-ribose in the intracellular. NAD nucleosidase, mitochondrial (EC 3.2.2.5, 3.2.2.6, 3.5.1.-), no gene assigned.
- H2O + nicotinamide <=> NH4(+) + nicotinate in the intracellular. Nicotinamide amidohydrolase (EC 3.5.1.19), encoded by Mesci_0580 or MetaCyc_GHQ5_906_MONOMER or MetaCyc_GHQ5_1683_MONOMER or MetaCyc_GHQ5_1777_MONOMER or MetaCyc_GHQ5_1939_MONOMER or MetaCyc_GHQ5_2716_MONOMER or MetaCyc_GHQ5_3621_MONOMER or MetaCyc_GHQ5_5797_MONOMER or MetaCyc_GHQ5_584_MONOMER.
- H(+) + nicotinate + 5-phosphoribosyl diphosphate <=> diphosphate(3-) + nicotinate beta-D-ribonucleotide in the intracellular. Nicotinate D-ribonucleotide:diphosphate phosphoribosyltransferase (EC 2.4.2.11), encoded by Mesci_0572 or MetaCyc_GHQ5_576_MONOMER.
- H2O + beta-nicotinamide D-ribonucleotide <=> NH4(+) + nicotinate beta-D-ribonucleotide in the intracellular. Nicotinamide-D-ribonucleotide amidohydrolase (EC 3.5.1.42), no gene assigned.
- H(+) + nicotinamide + beta-D-ribose <=> beta-nicotinamide D-riboside + H2O in the intracellular. N-ribosylnicotinamide ribohydrolase (EC 3.2.2.1, 3.2.2.3), encoded by Mesci_1748.
- H2O + beta-nicotinamide D-ribonucleotide <=> beta-nicotinamide D-riboside + phosphate in the intracellular. Nicotinamide ribonucleotide phosphohydrolase (EC 3.1.3.5), encoded by Mesci_1888 or Mesci_3499 or MetaCyc_GHQ5_1915_MONOMER.
- H(+) + nicotinamide + alpha-D-ribose 1-phosphate(2-) <=> beta-nicotinamide D-riboside + phosphate in the intracellular. N-Ribosylnicotinamide:orthophosphate ribosyltransferase (EC 2.4.2.1), encoded by Mesci_1786 or Mesci_4082.
- H2O + beta-nicotinamide D-ribonucleotide <=> H(+) + nicotinamide + D-ribose 5-phosphate in the intracellular. Nicotinamide D-ribonucleotide phosphoribohydrolase (EC 3.2.2.14), no gene assigned.
- Iminoaspartate + glycerone phosphate <=> 2 H2O + quinolinate(2-) + phosphate in the intracellular. glycerone phosphate:iminosuccinate alkyltransferase (cyclizing) (EC 2.5.1.72), encoded by Mesci_5577 or MetaCyc_GHQ5_5639_MONOMER.
- H2O + N-formylmaleamate <=> H(+) + formate + maleamate in the intracellular. N-formylmaleamic acid amidohydrolase (EC 3.5.1.106), no gene assigned.

Genes: Mesci_2504, Mesci_4174, Mesci_2473, Mesci_0061, Mesci_5578, MetaCyc_GHQ5_5640_MONOMER, Mesci_5577, MetaCyc_GHQ5_5639_MONOMER, Mesci_5579, MetaCyc_GHQ5_5641_MONOMER, Mesci_1888, Mesci_3499, Mesci_1786, Mesci_4082, Mesci_1212, MetaCyc_GHQ5_1221_MONOMER, Mesci_4119, Mesci_5376, Mesci_6439, MetaCyc_GHQ5_4170_MONOMER, MetaCyc_GHQ5_5438_MONOMER, MetaCyc_GHQ5_6502_MONOMER, Mesci_0572, MetaCyc_GHQ5_576_MONOMER, Mesci_0580, MetaCyc_GHQ5_906_MONOMER, MetaCyc_GHQ5_1683_MONOMER, MetaCyc_GHQ5_1777_MONOMER, MetaCyc_GHQ5_1939_MONOMER, MetaCyc_GHQ5_2716_MONOMER, MetaCyc_GHQ5_3621_MONOMER, MetaCyc_GHQ5_5797_MONOMER, MetaCyc_GHQ5_584_MONOMER, MetaCyc_GHQ5_385_MONOMER, MetaCyc_GHQ5_1915_MONOMER, Mesci_1748, Mesci_3574, Mesci_0330, Mesci_0331, Mesci_0332, Mesci_4502, MetaCyc_GHQ5_3618_MONOMER, MetaCyc_GHQ5_334_MONOMER, MetaCyc_GHQ5_333_MONOMER, MetaCyc_GHQ5_335_MONOMER

Subsystem: Nicotinate and nicotinamide metabolism